D-Glutamine and D-glutamate metabolism in Borreliella burgdorferi
Subsystem of 139.96 (emmamglass/Bacterial_Pathogens_GENRE_Database), a genome-scale metabolic model of Borreliella burgdorferi. It holds 4 reactions and 4 genes.
The model file names no subsystems; reactions are grouped by the subsystem or pathway that their identifiers have in BiGG, VMH, KEGG or MetaCyc, so a group may be only a fragment of its pathway.
Gene identifiers with a prefix, such as hht:F506_08165, appear to be sequence matches in KEGG and can belong to other species.

- D-Glutamine + H2O → NH3 + D-Glutamate in the cytosol. D-Glutamine amidohydrolase (EC 3.5.1.2, 3.5.1.35, 3.5.1.38), encoded by hht:F506_08165.
- UDP-N-acetylmuramoyl-L-alanine + D-Glutamate + ATP → UDP-N-acetylmuramoyl-L-alanyl-D-glutamate + ADP + Phosphate + H+ in the cytosol. UDP-N-acetylmuramoyl-L-alanine:D-glutamate ligase(ADP-forming) (EC 6.3.2.9), encoded by bbu:BB_0585.
- L-Glutamate ⇌ D-Glutamate in the cytosol. Glutamate Racemase (EC 5.1.1.3), encoded by bbu:BB_0100.
- ATP + L-Alanine + UDP-MurNAc → ADP + Phosphate + H+ + UDP-N-acetylmuramoyl-L-alanine in the cytosol. UDP-N-acetylmuramate:L-alanine ligase (ADP-forming) (EC 6.3.2.8), encoded by bbu:BB_0817.

Genes: bbu:BB_0585, hht:F506_08165, bbu:BB_0100, bbu:BB_0817